One subsystem of GCA_006742065.1 (dienerlab/2026_strain_course), a genome-scale metabolic model of an organism or community that the file does not name: 6 reactions and 2 genes.

1. S-Adenosyl-L-methionine:uroporphyrin-III C-methyltransferase, EC 2.1.1.107
   2 S-Adenosyl-L-methionine + UroporphyrinogenIII <-> H+ + 2 S-Adenosyl-homocysteine + Precorrin 2  (cytosol)
   Genes: AP019716_1_948

2. S-adenosyl-L-methionine:precorrin-4 C11 methyltransferase, EC 2.1.1.133
   S-Adenosyl-L-methionine + Precorrin 4 <-> H+ + S-Adenosyl-homocysteine + Precorrin 5  (cytosol)
   Genes: AP019716_1_924

3. precorrin-3B C17-methyltransferase, EC 2.1.1.272
   S-Adenosyl-L-methionine + Cobalt-precorrin 3 <-> S-Adenosyl-homocysteine + Cobalt-precorrin 4  (cytosol)

4. S-adenosyl-L-methionine:uroporphyrinogen-III C-methyltransferase, EC 2.1.1.107
   S-Adenosyl-L-methionine + UroporphyrinogenIII <-> H+ + S-Adenosyl-homocysteine + Precorrin 1  (cytosol)
   Genes: AP019716_1_948

5. S-adenosyl-L-methionine:precorrin-1 C-methyltransferase, EC 2.1.1.107
   S-Adenosyl-L-methionine + Precorrin 1 <-> S-Adenosyl-homocysteine + Precorrin 2  (cytosol)
   Genes: AP019716_1_948

6. cobalt-precorrin-4 methyltransferase, EC 2.1.1.133
   S-Adenosyl-L-methionine + Cobalt-precorrin 4 -> H+ + S-Adenosyl-homocysteine + Cobalt-precorrin 5  (cytosol)
   Genes: AP019716_1_924

Subsystem: cob(II)yrinate a,c-diamide biosynthesis II (late cobalt incorporation)